Arginine and proline metabolism in Methanocaldococcus infernus (strain DSM 11812 / JCM 15783 / ME)
Subsystem of Path2Models BMID000000141949, a genome-scale metabolic model of Methanocaldococcus infernus (strain DSM 11812 / JCM 15783 / ME). It holds 31 reactions and 39 genes.
The model assigns no subsystems; reactions are grouped by the KEGG pathway of their KEGG reaction, so a group may be only a fragment of its pathway. Arrows are two-way because the pipeline did not curate directions.

- H(+) + L-glutamine zwitterion + ADP + phosphate <=> NH4(+) + ATP + L-glutamate in the intracellular. L-Glutamate:ammonia ligase (ADP-forming) (EC 6.3.1.2), encoded by glnA [Metin_0437] or MetaCyc_GHL3_443_MONOMER.
- H(+) + CoA + N-acetyl-L-glutamate(2-) <=> acetyl-CoA(4-) + L-glutamate in the intracellular. acetyl-CoA:L-glutamate N-acetyltransferase (EC 2.1.4.1, 2.3.1.1), encoded by argJ [Metin_0377] or MetaCyc_GHL3_383_MONOMER.
- 2-oxoglutarate + N(2)-acetyl-L-ornithine zwitterion <=> 2-acetamido-5-oxopentanoate + L-glutamate in the intracellular. N2-Acetyl-L-ornithine:2-oxoglutarate aminotransferase (EC 2.6.1.11), encoded by METIN_RS05000 [Metin_1003] or MetaCyc_GHL3_1021_MONOMER.
- H(+) + N-acetyl-L-gamma-glutamyl phosphate(3-) + NADPH <=> 2-acetamido-5-oxopentanoate + NADP(+) + phosphate in the intracellular. N-acetyl-L-glutamate-5-semialdehyde:NADP+ 5-oxidoreductase (phosphrylating) (EC 1.2.1.38), encoded by argC [Metin_0064] or MetaCyc_GHL3_65_MONOMER.
- H2O + NADP(+) + L-glutamate <=> H(+) + NH4(+) + 2-oxoglutarate + NADPH in the intracellular. L-Glutamate:NADP+ oxidoreductase (deaminating) (EC 1.4.1.13, 1.4.1.2, 1.4.1.3, 1.4.1.4), encoded by METIN_RS02940 [Metin_0592] or MetaCyc_GHL3_883_MONOMER.
- 2-oxoglutarate + 4-hydroxy-L-glutamate(1-) <=> L-glutamate + D-4-hydroxy-2-oxoglutarate in the intracellular. L-erythro-4-hydroxyglutamate:2-oxoglutarate aminotransferase (EC 2.6.1.1, 2.6.1.23), encoded by METIN_RS02940 [Metin_0592].
- 4-hydroxy-L-glutamate(1-) + oxaloacetate <=> D-4-hydroxy-2-oxoglutarate + D-aspartate(1-) in the intracellular. D-Aspartate:2-oxoglutarate aminotransferase (EC 2.6.1.21), encoded by METIN_RS02940 [Metin_0592].
- L-ornithinium(1+) + N-acetyl-L-glutamate(2-) <=> N(2)-acetyl-L-ornithine zwitterion + L-glutamate in the intracellular. N2-Acetyl-L-ornithine:L-glutamate N-acetyltransferase (EC 2.3.1.35), encoded by argJ [Metin_0377] or METIN_RS07095 [Metin_1403] or MetaCyc_GHL3_383_MONOMER.
- H2O + N(2)-acetyl-L-ornithine zwitterion <=> L-ornithinium(1+) + acetate in the intracellular. N2-Acetyl-L-ornithine amidohydrolase (EC 3.5.1.14, 3.5.1.16), encoded by METIN_RS07095 [Metin_1403] or argJ [Metin_0377].
- H(+) + L-citrulline zwitterion + phosphate <=> L-ornithinium(1+) + carbamoyl phosphate(2-) in the intracellular. Carbamoyl-phosphate:L-ornithine carbamoyltransferase (EC 2.1.3.3), encoded by argF [Metin_0336] or MetaCyc_GHL3_340_MONOMER.
- L-ornithinium(1+) <=> L-proline + NH4(+) in the intracellular. L-ornithine ammonia-lyase (cyclizing; L-proline-forming) (EC 4.3.1.12), encoded by ala [Metin_0761] or MetaCyc_GHL3_776_MONOMER.
- H2O + L-glutamine zwitterion <=> NH4(+) + L-glutamate in the intracellular. L-Glutamine amidohydrolase (EC 1.4.1.13, 1.4.7.1, 3.5.1.2, 3.5.1.38, 4.3.3.6, 6.3.5.4, 6.3.5.5), encoded by glnA [Metin_0437] or MetaCyc_GHL3_692_MONOMER or MetaCyc_GHL3_693_MONOMER or MetaCyc_GHL3_1443_MONOMER or MetaCyc_GHL3_883_MONOMER or MetaCyc_GHL3_1503_MONOMER.
- H2O + NAD(+) + L-glutamate <=> H(+) + NADH(2-) + NH4(+) + 2-oxoglutarate in the intracellular. L-glutamate:NAD+ oxidoreductase (deaminating) (EC 1.4.1.2, 1.4.1.3, 1.4.1.4), encoded by METIN_RS02940 [Metin_0592].
- 2 H(+) + NADH(2-) + 4-acetamidobutanoate <=> 4-acetamidobutanal + H2O + NAD(+) in the intracellular. N4-Acetylaminobutanal:NAD+ oxidoreductase (EC 1.2.1.3), encoded by MetaCyc_GHL3_497_MONOMER.
- 2 H(+) + NADH(2-) + N-(3-carboxylatopropanoyl)-L-glutamate(3-) <=> N-succinyl-L-glutamic 5-semialdehyde(2-) + H2O + NAD(+) in the intracellular. N-succinyl-L-glutamate 5-semialdehyde:NAD+ oxidoreductase (EC 1.2.1.71), encoded by MetaCyc_GHL3_497_MONOMER.
- 2 H(+) + carbamoyl phosphate(2-) + ADP <=> CO(2) + NH4(+) + ATP in the intracellular. ATP:carbamate phosphotransferase (EC 2.7.2.2), no gene assigned.
- H(+) + S-adenosyl-L-methionine <=> CO(2) + S-adenosylmethioninaminium in the intracellular. S-adenosyl-L-methionine carboxy-lyase [(5-deoxy-5-adenosyl)(3-aminopropyl)methylsulfonium-forming] (EC 4.1.1.50), encoded by speD [Metin_1356] or MetaCyc_GHL3_1389_MONOMER.
- H(+) + spermidine(3+) + 5'-S-methyl-5'-thioadenosine <=> putrescine + S-adenosylmethioninaminium in the intracellular. S-adenosylmethioninamine:putrescine 3-aminopropyltransferase (EC 2.5.1.16), encoded by speE [Metin_1357] or MetaCyc_GHL3_1390_MONOMER.
- H(+) + 5'-S-methyl-5'-thioadenosine + spermine(4+) <=> spermidine(3+) + S-adenosylmethioninaminium in the intracellular. S-adenosylmethioninamine:spermidine 3-aminopropyltransferase (EC 2.5.1.16, 2.5.1.22), encoded by speE [Metin_1357].
- H2O + agmatinium(2+) <=> urea + putrescine in the intracellular. Agmatine amidinohydrolase (EC 3.5.3.11), encoded by speB [Metin_1095] or MetaCyc_GHL3_1114_MONOMER.
- H(+) + L-argininium(1+) <=> CO(2) + agmatinium(2+) in the intracellular. L-arginine carboxy-lyase (agmatine-forming) (EC 4.1.1.19), encoded by METIN_RS06815 [Metin_1355] or MetaCyc_GHL3_1388_MONOMER.
- 3 H(+) + carbamoyl phosphate(2-) + 2 ADP + phosphate <=> CO(2) + NH4(+) + H2O + 2 ATP in the intracellular. Carbon-dioxide:ammonia ligase (ADP-forming,carbamate-phosphorylating) (EC 6.3.4.16), encoded by MetaCyc_GHL3_692_MONOMER or MetaCyc_GHL3_693_MONOMER.
- ATP + L-glutamate <=> L-gamma-glutamyl phosphate(2-) + ADP in the intracellular. ATP:L-glutamate 5-phosphotransferase (EC 2.7.2.11), encoded by MetaCyc_GHL3_192_MONOMER or MetaCyc_GHL3_644_MONOMER.
- H2O + N-acetyl-L-citrullinate <=> L-citrulline zwitterion + acetate in the intracellular. N-acetyl-L-citrulline amidohydrolase (EC 3.5.1.16, 3.5.1.-), encoded by METIN_RS07095 [Metin_1403].
- H(+) + diphosphate(3-) + AMP + (N(omega)-L-arginino)succinate(1-) <=> L-citrulline zwitterion + ATP + L-aspartate(1-) in the intracellular. L-Citrulline:L-aspartate ligase (AMP-forming) (EC 6.3.4.5), encoded by METIN_RS06175 [Metin_1236] or MetaCyc_GHL3_1257_MONOMER.
- H(+) + 2 H2O + 2 L-citrulline zwitterion + 2 nitric oxide + NADP(+) <=> 2 H(+) + 2 N(omega)-hydroxyarginine + 2 dioxygen + NADPH in the intracellular. N-(omega)-Hydroxyarginine,NADPH:oxygen oxidoreductase (nitric-oxide-forming) (EC 1.14.13.165, 1.14.13.39), encoded by MetaCyc_GHL3_901_MONOMER or MetaCyc_GHL3_1493_MONOMER.
- H(+) + dioxygen + NADPH + L-argininium(1+) <=> H(+) + N(omega)-hydroxyarginine + H2O + NADP(+) in the intracellular. L-Arginine,NADPH:oxygen oxidoreductase (N-(omega)-hydroxyarginine-forming) (EC 1.14.13.165, 1.14.13.39), encoded by MetaCyc_GHL3_901_MONOMER or MetaCyc_GHL3_1493_MONOMER.
- 4 H2O + 2 L-citrulline zwitterion + 2 nitric oxide + 3 NADP(+) <=> H(+) + 4 dioxygen + 3 NADPH + 2 L-argininium(1+) in the intracellular. L-Arginine,NADPH:oxygen oxidoreductase (nitric-oxide-forming) (EC 1.14.13.165, 1.14.13.39), encoded by MetaCyc_GHL3_901_MONOMER or MetaCyc_GHL3_1493_MONOMER.
- L-argininium(1+) + fumarate(2-) <=> (N(omega)-L-arginino)succinate(1-) in the intracellular. 2-(Nomega-L-arginino)succinate arginine-lyase (fumarate-forming) (EC 4.3.2.1), encoded by argH [Metin_0880] or MetaCyc_GHL3_896_MONOMER.
- ATP + N-acetyl-L-glutamate(2-) <=> N-acetyl-L-gamma-glutamyl phosphate(3-) + ADP in the intracellular. ATP:N-acetyl-L-glutamate 5-phosphotransferase (EC 2.7.2.8), encoded by argB [Metin_0987] or MetaCyc_GHL3_1002_MONOMER.
- creatinine + H2O <=> creatine zwitterion in the intracellular. Creatinine amidohydrolase (EC 3.5.2.10), encoded by MetaCyc_GHL3_296_MONOMER.